One subsystem of I46 (AGStecher/OMM12-Resource), a genome-scale metabolic model of [Clostridium] innocuum: 5 reactions and 2 genes.

1. alpha-D-Glucose 1-phosphate 1,6-phosphomutase, EC 5.4.2.2, 2.7.5.1
   Glucose-1-phosphate <=> D-glucose-6-phosphate  (cytosol)
   Genes: QQR24911_1
   KEGG R08639; MetaNetX MNXR102548

2. D-Ribose 1,5-phosphomutase, EC 5.4.2.7, 2.7.5.6
   Ribose 1-phosphate <=> ribose-5-phosphate  (cytosol)
   Genes: QQR24911_1 or QQR25685_1
   MetaNetX MNXR106810

3. alpha-D-Hexose 1-phosphate 1,6-phosphomutase, EC 5.4.2.2, 2.7.5.1
   alpha-D-Hexose 1-phosphate <=> alpha-D-Hexose 6-phosphate  (cytosol)
   Genes: QQR24911_1
   KEGG R03319; MetaNetX MNXR108091

4. alpha-D-glucose 1,6-phosphomutase, EC 5.4.2.2, 2.7.5.1
   Glucose-1-phosphate <=> beta-D-Glucose 6-phosphate  (cytosol)
   Genes: QQR24911_1

5. D-Ribose 1,5-phosphomutase, EC 5.4.2.7, 2.7.5.6
   Ribose 1-phosphate <=> alpha-D-Ribose 5-phosphate  (cytosol)
   Genes: QQR24911_1 or QQR25685_1

Genes: QQR24911_1, QQR25685_1

Subsystem: GDP-glucose biosynthesis